One subsystem of AGORA 1.03 Butyricimonas virosa DSM 23226, a genome-scale metabolic model of Butyricimonas virosa DSM 23226: 10 reactions and 13 genes.

1. Alanine dehydrogenase (EC 1.4.1.1)
   L-alanine + Water + Nicotinamide adenine dinucleotide <=> proton + Nicotinamide adenine dinucleotide - reduced + Ammonium + pyruvate  (cytosol)
   Genes: g.207074.CDS.366

2. Alanine Racemase, EC 5.1.1.1
   L-alanine <=> D-alanine  (cytosol)
   Genes: g.207074.CDS.494

3. D-alanine--D-alanine ligase (EC 6.3.2.4)
   2 D-alanine + ATP => ADP + D-Alanyl-D-alanine + proton + hydrogenphosphate  (cytosol)
   Genes: unknown gene

4. N-Acetyl-L-Aspartate Amidohydrolase, EC 3.5.1.14, 3.5.1.15
   N-acetyl-L-aspartate(2-) + Water => acetate + L-aspartate(1-)  (cytosol)
   Genes: g.207074.CDS.992

5. Argininosuccinate Synthase, EC 6.3.4.5
   L-aspartate(1-) + ATP + L-citrulline => AMP + N(omega)-(L-Arginino)succinate + proton + Diphosphate  (cytosol)
   Genes: g.207074.CDS.1592

6. Argininosuccinate Lyase, EC 4.3.2.1
   N(omega)-(L-Arginino)succinate <=> L-argininium(1+) + Fumarate  (cytosol)
   Genes: g.207074.CDS.1885

7. Asparagine Synthase (Glutamine-Hydrolysing), EC 6.3.5.4
   L-aspartate(1-) + ATP + L-glutamine + Water => AMP + L-asparagine + L-glutamate(1-) + proton + Diphosphate  (cytosol)
   Genes: g.207074.CDS.3432

8. L-Asparagine Amidohydrolase / Cyanoamino Acid Metabolism / Nitrogen Metabolism Ec:3.5.1.1 Ec:3.5.1.38
   L-asparagine + Water => L-aspartate(1-) + Ammonium  (cytosol)
   Genes: g.207074.CDS.1328 or g.207074.CDS.1276

9. L-aspartase, EC 4.3.1.1
   L-aspartate(1-) => Fumarate + Ammonium  (cytosol)
   Genes: g.207074.CDS.515

10. Aspartate Transaminase, EC 2.6.1.1
   2-Oxoglutarate + L-aspartate(1-) <=> L-glutamate(1-) + Oxaloacetate  (cytosol)
   Genes: g.207074.CDS.471 or g.207074.CDS.314 or g.207074.CDS.2188 or g.207074.CDS.520

Subsystem: Alanine and aspartate metabolism